# De Novo Triacylglycerol Biosynthesis TG(20:3(5Z,8Z,11Z)/18:3(6Z,9Z,12Z)/18:3(6Z,9Z,12Z)) (SMP0136648)

Organism: Mus musculus
Category: Metabolite Pathway / Metabolic

## Summary
A triglyceride (TG, triacylglycerol, TAG, or triacylglyceride) is an ester derived from glycerol and three fatty acids. Triglycerides are the main constituents of body fat in humans and other animals, as well as vegetable fat. They are also present in the blood to enable the bidirectional transference of adipose fat and blood glucose from the liver, and are a major component of human skin oils. (Wikipedia) De novo biosynthesis of triglycerides is also known as the phosphatidic acid pathway, and it is mainly associated with the liver and adipose tissue. All membrane-localized enzymes are coloured dark green in the image. First, dihydroxyacetone phosphate (or glycerone phosphate) from glycolysis is used by the cytosolic enzyme glycerol-3-phosphate dehydrogenase [NAD(+)] to synthesize sn-glycerol 3-phosphate. Second, the mitochondrial outer membrane enzyme glycerol-3-phosphate acyltransferase esterifies an acyl-group to the sn-1 position of sn-glycerol 3-phosphate to form 1-acyl-sn-glycerol 3-phosphate (lysophosphatidic acid or LPA). The next three steps are localized to the endoplasmic reticulum membrane. The enzyme 1-acyl-sn-glycerol-3-phosphate acyltransferase converts LPA into phosphatidic acid (1,2-diacyl-sn-glycerol 3-phosphate) by esterifying an acyl-group to the sn-2 position of the glycerol backbone. Next, magnesium-dependent phosphatidate phosphatase catalyzes the conversion of phosphatidic acid into diacylglycerol. Last, the enzyme diacylglycerol O-acyltransferase synthesizes triacylglycerol from diacylglycerol and a fatty acyl-CoA.

## Reactions among these elements
1. Dihydroxyacetone phosphate + NADH => Glycerol 3-phosphate + NAD; enzyme: Glycerol-3-phosphate dehydrogenase [NAD(+)], cytoplasmic (Gpd1)
2. Meadoyl-CoA + Glycerol 3-phosphate => Coenzyme A + LysoPA(20:3(5Z,8Z,11Z)/0:0); enzyme: Glycerol-3-phosphate acyltransferase (Gpam)
3. LysoPA(20:3(5Z,8Z,11Z)/0:0) + γ-Linolenoyl-CoA => Coenzyme A + PA(20:3(5Z,8Z,11Z)/18:3(6Z,9Z,12Z)); enzyme: 1-Acyl-sn-glycerol-3-phosphate acyltransferase
4. PA(20:3(5Z,8Z,11Z)/18:3(6Z,9Z,12Z)) + Water => DG(20:3(5Z,8Z,11Z)/18:3(6Z,9Z,12Z)/0:0) + Phosphate; enzyme: Phosphatidate phosphatase
5. DG(20:3(5Z,8Z,11Z)/18:3(6Z,9Z,12Z)/0:0) + γ-Linolenoyl-CoA => TG(20:3(5Z,8Z,11Z)/18:3(6Z,9Z,12Z)/18:3(6Z,9Z,12Z)) + Coenzyme A; enzyme: Diacylglycerol O-acyltransferase

## Proteins
Glycerol-3-phosphate dehydrogenase [NAD(+)], cytoplasmic (Gpd1, P13707); Glycerol-3-phosphate dehydrogenase [NAD(+)], cytoplasmic (Gpd1, Q5DTS5); Glycerol-3-phosphate acyltransferase; 1-acyl-sn-glycerol-3-phosphate acyltransferase

## Genes in the diagram
Gpam, Agpat1, Lpin1, Dgat1

## Metabolites
Coenzyme A; DG(20:3(5Z,8Z,11Z)/18:3(6Z,9Z,12Z)/0:0); Dihydroxyacetone phosphate; Glycerol 3-phosphate; Hydrogen Ion; LysoPA(20:3(5Z,8Z,11Z)/0:0); Meadoyl-CoA; NAD; NADH; PA(20:3(5Z,8Z,11Z)/18:3(6Z,9Z,12Z)); Phosphate; TG(20:3(5Z,8Z,11Z)/18:3(6Z,9Z,12Z)/18:3(6Z,9Z,12Z)); Water; γ-Linolenoyl-CoA

## References
PMID 3027100, PMID 3755721, PMID 3015943, PMID 1721057, PMID 16682971, PMID 16141072, PMID 9299423, PMID 14656967, PMID 15367102, PMID 11792863, PMID 11138012, PMID 9789033